270498.27 (emmamglass/ProbioticsAndWomensHealth): Cyanoamino acid metabolism
Organism: Christensenella hongkongensis
4 reactions and 5 genes.
The model file names no subsystems; reactions are grouped by the subsystem or pathway that their identifiers have in BiGG, VMH, KEGG or MetaCyc, so a group may be only a fragment of its pathway.
The model names genes by KEGG entries, such as lrs:PX52LOC_04805. These are probably homologs, not this organism's own genes.

reaction | equation | compartment | EC | gene rule | PMID
rxn15410_c: alpha-Aminopropiononitrile aminohydrolase | alpha-Aminopropiononitrile + 2 H2O + H+ <=> NH3 + D-Alanine | cytosol | 3.5.5.1 | lrs:PX52LOC_04805 | -
rxn15274_c: gamma-Amino-gamma-cyanobutanoate aminohydrolase | 4-Amino-4-cyanobutanoic acid + 2 H2O <=> D-Glutamate + NH3 | cytosol | 3.5.5.1 | lrs:PX52LOC_04805 | -
rxn15343_c: (R)-Prunasin beta-D-glucohydrolase | H2O + (R)-Prunasin <=> Mandelonitrile + ALPHA-D-GLUCOSE | cytosol | 3.2.1.118 | cmiu:B1H56_08870 or now:GBF35_11770 or noa:BKM31_32915 or mfol:DXT68_14260 | -
rxn15387_c: amygdalin beta-glucosidase | (R)-Prunasin + ALPHA-D-GLUCOSE <=> (R)-Amygdalin + H2O | cytosol | 3.2.1.117 | cmiu:B1H56_08870 or now:GBF35_11770 or noa:BKM31_32915 or mfol:DXT68_14260 | -

Genes: lrs:PX52LOC_04805, cmiu:B1H56_08870, now:GBF35_11770, noa:BKM31_32915, mfol:DXT68_14260